# De Novo Triacylglycerol Biosynthesis TG(21:0/13:0/22:0) (SMP0108388, PW109430)

Organism: Bos taurus
Category: Metabolic

## Description
A triglyceride (TG, triacylglycerol, TAG, or triacylglyceride) is an ester derived from glycerol and three fatty acids. Triglycerides are the main constituents of body fat in humans and other animals, as well as vegetable fat. They are also present in the blood to enable the bidirectional transference of adipose fat and blood glucose from the liver, and are a major component of human skin oils (Wikipedia). De novo biosynthesis of triglycerides is also known as the phosphatidic acid pathway, and it is mainly associated with the liver and adipose tissue. All membrane-localized enzymes are coloured dark green in the image. First, dihydroxyacetone phosphate (or glycerone phosphate) from glycolysis is used by the cytosolic enzyme glycerol-3-phosphate dehydrogenase [NAD(+)] to synthesize sn-glycerol 3-phosphate. Second, the mitochondrial outer membrane enzyme glycerol-3-phosphate acyltransferase esterifies an acyl-group to the sn-1 position of sn-glycerol 3-phosphate to form 1-acyl-sn-glycerol 3-phosphate (lysophosphatidic acid or LPA). The next three steps are localized to the endoplasmic reticulum membrane. The enzyme 1-acyl-sn-glycerol-3-phosphate acyltransferase converts LPA into phosphatidic acid (1,2-diacyl-sn-glycerol 3-phosphate) by esterifying an acyl-group to the sn-2 position of the glycerol backbone. Next, magnesium-dependent phosphatidate phosphatase catalyzes the conversion of phosphatidic acid into diacylglycerol. Last, the enzyme diacylglycerol O-acyltransferase synthesizes triacylglycerol from diacylglycerol and a fatty acyl-CoA.

## Reactions and transport
1. NADH + Dihydroxyacetone phosphate + Hydrogen Ion => NAD + Glycerol 3-phosphate; enzyme: Glycerol-3-phosphate dehydrogenase [NAD(+)], cytoplasmic (GPD1)
2. Heneicosanoyl-CoA + Glycerol 3-phosphate => Coenzyme A + LPA(21:0/0:0); enzyme: Dihydroxyacetone phosphate acyltransferase (GNPAT)
3. Transport: LPA(21:0/0:0) [Mitochondrial Outer Membrane] => LPA(21:0/0:0) [Endoplasmic Reticulum Membrane]
4. LPA(21:0/0:0) + Tridecanoyl-CoA => Coenzyme A + PA(21:0/13:0); enzyme: 1-acyl-sn-glycerol-3-phosphate acyltransferase alpha (AGPAT1)
5. Water + PA(21:0/13:0) => Phosphate + DG(21:0/13:0/0:0); enzyme: Lipin 1 (LPIN1)
6. Docosanoyl-CoA + DG(21:0/13:0/0:0) => Coenzyme A + TG(21:0/13:0/22:0); enzyme: Diacylglycerol O-acyltransferase 1 (DGAT1)

## Linked pathways
Glycolysis via Dihydroxyacetone phosphate

## Proteins
Glycerol-3-phosphate dehydrogenase [NAD(+)], cytoplasmic (GPD1, Q5EA88); Dihydroxyacetone phosphate acyltransferase (GNPAT, A4IF87); Lipin 1 (LPIN1, E1BPE8); Diacylglycerol O-acyltransferase 1 (DGAT1, Q8MK44); 1-acyl-sn-glycerol-3-phosphate acyltransferase alpha (AGPAT1, Q95JH2)

## Metabolites
Coenzyme A; DG(21:0/13:0/0:0); Dihydroxyacetone phosphate; Docosanoyl-CoA; Glycerol 3-phosphate; Heneicosanoyl-CoA; Hydrogen Ion; LPA(21:0/0:0); NAD; NADH; PA(21:0/13:0); Phosphate; TG(21:0/13:0/22:0); Tridecanoyl-CoA; Water